One subsystem of KBase model GCF_000807255.1, a genome-scale metabolic model of Clostridium pasteurianum DSM 525 = ATCC 6013: 9 reactions and 6 genes.
The model file names no subsystems; reactions are grouped by the subsystem or pathway that their identifiers have in BiGG, VMH, KEGG or MetaCyc, so a group may be only a fragment of its pathway.

reaction | equation | compartment | EC | gene rule | PMID
5-methyltetrahydrofolate:NADP+ oxidoreductase | NADP + 5-Methyltetrahydrofolate <=> NADPH + H+ + 5-10-Methylenetetrahydrofolate | cytosol | 1.5.1.20 | CLPA_RS01745 | -
5,10-methylenetetrahydrofolate:NADP+ oxidoreductase | NADP + 5-10-Methylenetetrahydrofolate <=> NADPH + 5-10-Methenyltetrahydrofolate | cytosol | 1.5.1.5 | CLPA_RS09270 | -
5,10-Methenyltetrahydrofolate 5-hydrolase(decyclizing) | H2O + 5-10-Methenyltetrahydrofolate <=> H+ + 10-Formyltetrahydrofolate | cytosol | 3.5.4.9 | CLPA_RS18135 or CLPA_RS09270 | -
Formate:tetrahydrofolate ligase (ADP-forming) | ATP + Formate + Tetrahydrofolate <=> ADP + Phosphate + 10-Formyltetrahydrofolate | cytosol | 6.3.4.3 | CLPA_RS18135 | -
5-Formiminotetrahydrofolate ammonia-lyase (cyclizing) | NH3 + 5-10-Methenyltetrahydrofolate => 2 H+ + 5-Formiminotetrahydrofolate | cytosol | 4.3.1.4 | CLPA_RS08335 | -
5-methyltetrahydrofolate:NAD+ oxidoreductase | NAD + 5-Methyltetrahydrofolate <=> NADH + H+ + 5-10-Methylenetetrahydrofolate | cytosol | 1.5.1.20 | CLPA_RS01745 | -
5-Formyltetrahydrofolate cyclo-ligase (ADP-forming) | ATP + 5-Formyltetrahydrofolate => ADP + Phosphate + 5-10-Methenyltetrahydrofolate | cytosol | 6.3.3.2 | CLPA_RS12730 | -
5,6,7,8-Tetrahydrofolate:NADP+ oxidoreductase | NADP + Tetrahydrofolate <=> NADPH + H+ + Dihydrofolate | cytosol | 1.5.1.3 | CLPA_RS10670 | -
Dihydrofolate:NADP+ oxidoreductase | NADP + Dihydrofolate <=> NADPH + H+ + Folate | cytosol | 1.5.1.3 | CLPA_RS10670 | -

Subsystem: One carbon pool by folate